Glycerophospholipid metabolism in Porphyromonas endodontalis ATCC 35406
Subsystem of AGORA 1.03 Porphyromonas endodontalis ATCC 35406, a genome-scale metabolic model of Porphyromonas endodontalis ATCC 35406. It holds 90 reactions and 10 genes.

1. 1-tetradecanoyl-sn-glycerol 3-phosphate O-acyltransferase (n-C12:0) (AGPAT120), EC 2.3.1.51
   1-acyl-sn-glycerol 3-phosphate(2-) + Dodecanoyl-ACP (n-C12:0ACP) -> acyl carrier protein + 1,2-didodecanoyl-sn-glycerol 3-phosphate  (cytosol)
   Genes: g.2242.peg.1031

2. 2-methylbutanoyl-CoA[acyl-carrier-protein] transferase (2MBCOATA)
   2-methylbutanoyl-CoA(4-) + acyl carrier protein <-> 2-methylbutanoyl-ACP,2-methylbutyryl-ACP + CoA  (cytosol)
   Genes: g.2242.peg.343

3. 14-methyl-hexa-decanoyl-ACP[acyl-carrier-protein] transferase (AIHPDCOATA)
   14-methyl-hexa-decanoyl-ACP + CoA <-> acyl carrier protein + fa12coa,Anteiso-C17:0 CoA Anteisoheptadecanoyl-CoA  (cytosol)
   Genes: g.2242.peg.343

4. 12-methyl-tetra-decanoyl-ACP[acyl-carrier-protein] transferase (AIPDCOATA)
   12-methyl-tetra-decanoyl-ACP + CoA <-> acyl carrier protein + fa4coa,Anteiso-C15:0 CoA Anteisopentadecanoyl-CoA  (cytosol)
   Genes: g.2242.peg.343

5. 2-methylpropionyl-CoA[acyl-carrier-protein] transferase (IBCOATA)
   acyl carrier protein + isobutyryl-CoA(4-) <-> 2-methylpropionyl-ACP,isobutyryl-ACP + CoA  (cytosol)
   Genes: g.2242.peg.343

6. 14-methyl-pentadecanoyl-ACP[acyl-carrier-protein] transferase (IHDCOATA)
   14-methyl-pentadecanoyl-ACP + CoA <-> acyl carrier protein + fa6coa,Iso-C16:0 CoA Isohexadecanoyl-CoA  (cytosol)
   Genes: g.2242.peg.343

7. 15-methyl-hexa-decanoyl-ACP[acyl-carrier-protein] transferase (IHPDCOATA)
   15-methyl-hexa-decanoyl-ACP + CoA <-> acyl carrier protein + fa11coa, Iso-C17:0 CoA Isoheptadecanoyl-CoA  (cytosol)
   Genes: g.2242.peg.343

8. 13-methyl-tetra-decanoyl-ACP[acyl-carrier-protein] transferase (IPDCOATA)
   13-methyl-tetra-decanoyl-ACP + CoA <-> acyl carrier protein + fa3coa,Iso-C15:0 CoA Isopentadecanoyl-CoA  (cytosol)
   Genes: g.2242.peg.343

9. 12-methyl-tridecanoyl-ACP[acyl-carrier-protein] transferase (ITDCOATA)
   12-methyl-tridecanoyl-ACP + CoA <-> acyl carrier protein + fa1coa,Iso-C14:0 CoA Isotetradecanoyl-CoA  (cytosol)
   Genes: g.2242.peg.343

10. 3-methylbutanoyl-CoA[acyl-carrier-protein] transferase (IVCOATA)
   acyl carrier protein + Isovaleryl-CoA <-> 3-methylbutanoyl-ACP,isovaleryl-ACP + CoA  (cytosol)
   Genes: g.2242.peg.343

11. hexadecanoyl-ACP[acyl-carrier-protein] transferase (PMTCOATA)
   CoA + Palmitoyl-ACP (n-C16:0ACP) <-> acyl carrier protein + Palmitoyl-CoA (n-C16:0CoA)  (cytosol)
   Genes: g.2242.peg.343

12. stearyl-ACP[acyl-carrier-protein] transferase (STCOATA)
   CoA + Octadecanoyl-ACP (n-C18:0ACP) <-> acyl carrier protein + Stearoyl-CoA (n-C18:0CoA)  (cytosol)
   Genes: g.2242.peg.343

13. tetradecanoyl-ACP[acyl-carrier-protein] transferase (TDCOATA)
   CoA + Myristoyl-ACP (n-C14:0ACP) <-> acyl carrier protein + Tetradecanoyl-CoA (n-C14:0CoA)  (cytosol)
   Genes: g.2242.peg.343

14. myristoyl-1-acylglycerol-3-phosphate O-acyltransferase (ACOAAGPAT140)
   1-tetradecanoyl-sn-glycerol 3-phosphate + Tetradecanoyl-CoA (n-C14:0CoA) -> CoA + 1,2-ditetradecanoyl-sn-glycerol 3-phosphate  (cytosol)
   Genes: g.2242.peg.1031

15. CDP-diacylglycerol synthetase (n-C14:0) (DASYN140), EC 2.7.7.41
   CTP + H+ + 1,2-ditetradecanoyl-sn-glycerol 3-phosphate -> CDP-1,2-ditetradecanoylglycerol + Diphosphate  (cytosol)
   Genes: g.2242.peg.1115

16. Phosphatidylserine syntase (n-C14:0) (PSSA140)
   CDP-1,2-ditetradecanoylglycerol + L-serine -> CMP + H+ + phosphatidylserine (ditetradecanoyl, n-C14:0)  (cytosol)
   Genes: g.2242.peg.682

17. Phosphatidylserine decarboxylase (n-C14:0) (PSD140)
   H+ + phosphatidylserine (ditetradecanoyl, n-C14:0) -> CO2 + phosphatidylethanolamine (ditetradecanoyl, n-C14:0)  (cytosol)
   Genes: g.2242.peg.510

18. stearoyl-1-acylglycerol-3-phosphate O-acyltransferase (ACOAAGPAT180)
   1-octadecanoyl-sn-glycerol 3-phosphate + Stearoyl-CoA (n-C18:0CoA) -> CoA + 1,2-dioctadecanoyl-sn-glycerol 3-phosphate  (cytosol)
   Genes: g.2242.peg.1031

19. cardiolipin hydrolase periplasm n C18 0 (CLPNH180)
   H+ + 1,2-dioctadecanoyl-sn-glycerol 3-phosphate + Phosphatidylglycerol (dioctadecanoyl, n-C18:0) -> cardiolipin (tetraoctadecanoyl, n-C18:0) + H2O  (cytosol)
   Genes: unknown gene

20. stearoyl-cardiolipin synthase (CLPNS180)
   2 Phosphatidylglycerol (dioctadecanoyl, n-C18:0) <-> cardiolipin (tetraoctadecanoyl, n-C18:0) + Glycerol  (cytosol)
   Genes: g.2242.peg.1564

21. myristoyl-cardiolipin synthase (CLPNS140)
   2 Phosphatidylglycerol (ditetradecanoyl, n-C14:0) <-> cardiolipin (tetratetradecanoyl, n-C14:0) + Glycerol  (cytosol)
   Genes: g.2242.peg.1564

22. palmitoyl-cardiolipin synthase (CLPNS160)
   2 Phosphatidylglycerol (dihexadecanoyl, n-C16:0) <-> cardiolipin (tetrahexadecanoyl, n-C16:0) + Glycerol  (cytosol)
   Genes: g.2242.peg.1564

23. anteisopentadecanoyl-cardiolipin synthase (CLPNSAI15)
   2 Phosphatidylglycerol (12-methyl-tetradecanoyl, anteiso-C15) <-> cardiolipin (12-methyl-tetradecanoyl, anteiso-C15) + Glycerol  (cytosol)
   Genes: g.2242.peg.1564

24. anteisoheptadecanoyl-cardiolipin synthase (CLPNSAI17)
   2 Phosphatidylglycerol (14-methyl-hexadecanoyl, anteiso-C17) <-> cardiolipin (14-methyl-hexadecanoyl, anteiso-C17) + Glycerol  (cytosol)
   Genes: g.2242.peg.1564

25. isotetradecanoyl-cardiolipin synthase (CLPNSI14)
   2 Phosphatidylglycerol (12-methyltridecanoyl, iso-C14) <-> cardiolipin (12-methyl-tridecanoyl, iso-C14) + Glycerol  (cytosol)
   Genes: g.2242.peg.1564

26. isopentadecanoyl-cardiolipin synthase (CLPNSI15)
   2 Phosphatidylglycerol (13-methyltetradecanoyl, iso-C15) <-> cardiolipin (13-methyl-tetradecanoyl, iso-C15) + Glycerol  (cytosol)
   Genes: g.2242.peg.1564

27. isohexadecanoyl-cardiolipin synthase (CLPNSI16)
   2 Phosphatidylglycerol (14-methylpentadecanoyl, iso-C16) <-> cardiolipin (14-methyl-pentadecanoyl, iso-C16) + Glycerol  (cytosol)
   Genes: g.2242.peg.1564

28. isoheptadecanoyl-cardiolipin synthase (CLPNSI17)
   2 Phosphatidylglycerol (15-methyl-hexadecanoyl, iso-C17) <-> cardiolipin (15-methyl-hexadecanoyl, iso-C17) + Glycerol  (cytosol)
   Genes: g.2242.peg.1564

29. CDP-diacylglycerol synthetase (n-C18:0) (DASYN180), EC 2.7.7.41
   CTP + H+ + 1,2-dioctadecanoyl-sn-glycerol 3-phosphate -> CDP-1,2-dioctadecanoylglycerol + Diphosphate  (cytosol)
   Genes: g.2242.peg.1115

30. Phosphatidylserine syntase (n-C18:0) (PSSA180), EC 2.7.8.8
   CDP-1,2-dioctadecanoylglycerol + L-serine -> CMP + H+ + phosphatidylserine (dioctadecanoyl, n-C18:0)  (cytosol)
   Genes: g.2242.peg.682

31. Phosphatidylserine decarboxylase (n-C18:0) (PSD180), EC 4.1.1.65
   H+ + phosphatidylserine (dioctadecanoyl, n-C18:0) -> CO2 + phosphatidylethanolamine (dioctadecanoyl, n-C18:0)  (cytosol)
   Genes: g.2242.peg.510

32. palmitoyl-1-acylglycerol-3-phosphate O-acyltransferase (ACOAAGPAT160)
   1-hexadecanoyl-sn-glycerol 3-phosphate + Palmitoyl-CoA (n-C16:0CoA) -> CoA + 1,2-dihexadecanoyl-sn-glycerol 3-phosphate  (cytosol)
   Genes: g.2242.peg.1031

33. CDP-diacylglycerol synthetase (n-C16:0) (DASYN160), EC 2.7.7.41
   CTP + H+ + 1,2-dihexadecanoyl-sn-glycerol 3-phosphate -> CDP-1,2-dihexadecanoylglycerol + Diphosphate  (cytosol)
   Genes: g.2242.peg.1115

34. Phosphatidylserine syntase (n-C16:0) (PSSA160), EC 2.7.8.8
   CDP-1,2-dihexadecanoylglycerol + L-serine -> CMP + H+ + phosphatidylserine (dihexadecanoyl, n-C16:0)  (cytosol)
   Genes: g.2242.peg.682

35. Phosphatidylserine decarboxylase (n-C16:0) (PSD160), EC 4.1.1.65
   H+ + phosphatidylserine (dihexadecanoyl, n-C16:0) -> CO2 + phosphatidylethanolamine (dihexadecanoyl, n-C16:0)  (cytosol)
   Genes: g.2242.peg.510

36. isotetradecanoyl-1-acylglycerol-3-phosphate O-acyltransferase (ACOAAGPATI14)
   1-isotetradecanoyl-sn-glycerol 3-phosphate (12-methyl-tridecanoyl, iso-C14) + fa1coa,Iso-C14:0 CoA Isotetradecanoyl-CoA -> CoA + H+ + 1,2-diisotetradecanoyl-sn-glycerol 3-phosphate (12-methyl-tridecanoyl, iso-C14)  (cytosol)
   Genes: g.2242.peg.1031

37. isotetradecanoyl-phosphatidate cytidylyltransferase (DASYNI14)
   CTP + H+ + 1,2-diisotetradecanoyl-sn-glycerol 3-phosphate (12-methyl-tridecanoyl, iso-C14) -> CDP-1,2-diisotetradecanoylglycerol (12-methyl-tridecanoyl, iso-C14) + Diphosphate  (cytosol)
   Genes: g.2242.peg.1115

38. isotetradecanoyl-CDPdiacylglycerol-serine O-phosphatidyltransferase (PSSAI14)
   CDP-1,2-diisotetradecanoylglycerol (12-methyl-tridecanoyl, iso-C14) + L-serine -> CMP + H+ + Phosphatidylserine (12-methyl-tridecanoyl, iso-C14)  (cytosol)
   Genes: g.2242.peg.682

39. isotetradecanoyl-phosphatidylserine decarboxylase (PSDI14)
   H+ + Phosphatidylserine (12-methyl-tridecanoyl, iso-C14) -> CO2 + Phosphatidylethanolamine (12-methyl-tridecanoyl, iso-C14)  (cytosol)
   Genes: g.2242.peg.510

40. isopentadecanoyl-1-acylglycerol-3-phosphate O-acyltransferase (ACOAAGPATI15)
   1-isopentadecanoyl-sn-glycerol 3-phosphate (13-methyl-tetradecanoyl, iso-C15) + fa3coa,Iso-C15:0 CoA Isopentadecanoyl-CoA -> CoA + H+ + 1,2-diisopentadecanoyl-sn-glycerol 3-phosphate (13-methyl-tetradecanoyl, iso-C15)  (cytosol)
   Genes: g.2242.peg.1031

41. isopentadecanoyl-phosphatidate cytidylyltransferase (DASYNI15)
   CTP + H+ + 1,2-diisopentadecanoyl-sn-glycerol 3-phosphate (13-methyl-tetradecanoyl, iso-C15) -> CDP-1,2-diisopentadecanoylglycerol (13-methyl-tetradecanoyl, iso-C15) + Diphosphate  (cytosol)
   Genes: g.2242.peg.1115

42. isopentadecanoyl-CDPdiacylglycerol-serine O-phosphatidyltransferase (PSSAI15)
   CDP-1,2-diisopentadecanoylglycerol (13-methyl-tetradecanoyl, iso-C15) + L-serine -> CMP + H+ + Phosphatidylserine (13-methyl-tetradecanoyl, iso-C15)  (cytosol)
   Genes: g.2242.peg.682

43. isopentadecanoyl-phosphatidylserine decarboxylase (PSDI15)
   H+ + Phosphatidylserine (13-methyl-tetradecanoyl, iso-C15) -> CO2 + Phosphatidylethanolamine (13-methyl-tetradecanoyl, iso-C15)  (cytosol)
   Genes: g.2242.peg.510

44. isoheptadecanoyl-1-acylglycerol-3-phosphate O-acyltransferase (ACOAAGPATI17)
   1-isoheptadecanoyl-sn-glycerol 3-phosphate (15-methyl-hexadecanoyl, iso-C17) + fa11coa, Iso-C17:0 CoA Isoheptadecanoyl-CoA -> CoA + 1,2-diisoheptadecanoyl-sn-glycerol 3-phosphate (15-methyl-hexadecanoyl, iso-C17)  (cytosol)
   Genes: g.2242.peg.1031

45. isoheptadecanoyl-phosphatidate cytidylyltransferase (DASYNI17)
   CTP + H+ + 1,2-diisoheptadecanoyl-sn-glycerol 3-phosphate (15-methyl-hexadecanoyl, iso-C17) -> CDP-1,2-diisoheptadecanoylglycerol (15-methyl-hexadecanoyl, iso-C17) + Diphosphate  (cytosol)
   Genes: g.2242.peg.1115

46. isoheptadecanoyl-CDPdiacylglycerolsn-glycerol-3-phosphate 3-phosphatidyltransferase (PGSAI17)
   CDP-1,2-diisoheptadecanoylglycerol (15-methyl-hexadecanoyl, iso-C17) + Glycerol 3-phosphate -> CMP + H+ + Phosphatidylglycerophosphate (15-methyl-hexadecanoyl, iso-C17)  (cytosol)
   Genes: unknown gene

47. isoheptadecanoyl-Phosphatidylglycerophosphate phosphohydrolase (PGPPI17)
   H2O + Phosphatidylglycerophosphate (15-methyl-hexadecanoyl, iso-C17) -> Phosphatidylglycerol (15-methyl-hexadecanoyl, iso-C17) + phosphate  (cytosol)
   Genes: unknown gene

48. isoheptadecanoyl-CDPdiacylglycerol-serine O-phosphatidyltransferase (PSSAI17)
   CDP-1,2-diisoheptadecanoylglycerol (15-methyl-hexadecanoyl, iso-C17) + L-serine -> CMP + H+ + Phosphatidylserine (15-methyl-hexadecanoyl, iso-C17)  (cytosol)
   Genes: g.2242.peg.682

49. isoheptadecanoyl-phosphatidylserine decarboxylase (PSDI17)
   H+ + Phosphatidylserine (15-methyl-hexadecanoyl, iso-C17) -> CO2 + Phosphatidylethanolamine (15-methyl-hexadecanoyl, iso-C17)  (cytosol)
   Genes: g.2242.peg.510

50. isoheptadecanoyl-glycerol-3-phosphate O-acyltransferase (G3PATI17)
   Glycerol 3-phosphate + fa11coa, Iso-C17:0 CoA Isoheptadecanoyl-CoA -> 1-isoheptadecanoyl-sn-glycerol 3-phosphate (15-methyl-hexadecanoyl, iso-C17) + CoA  (cytosol)
   Genes: unknown gene

51. isohexadecanoyl-1-acylglycerol-3-phosphate O-acyltransferase (ACOAAGPATI16)
   1-isohexadecanoyl-sn-glycerol 3-phosphate (14-methyl-pentadecanoyl, iso-C16) + fa6coa,Iso-C16:0 CoA Isohexadecanoyl-CoA -> CoA + H+ + 1,2-diisohexadecanoyl-sn-glycerol 3-phosphate (14-methyl-pentadecanoyl, iso-C16)  (cytosol)
   Genes: g.2242.peg.1031

52. isohexadecanoyl-phosphatidate cytidylyltransferase (DASYNI16)
   CTP + H+ + 1,2-diisohexadecanoyl-sn-glycerol 3-phosphate (14-methyl-pentadecanoyl, iso-C16) -> CDP-1,2-diisohexadecanoylglycerol (14-methyl-pentadecanoyl, iso-C16) + Diphosphate  (cytosol)
   Genes: g.2242.peg.1115

53. isohexadecanoyl-CDPdiacylglycerol-serine O-phosphatidyltransferase (PSSAI16)
   CDP-1,2-diisohexadecanoylglycerol (14-methyl-pentadecanoyl, iso-C16) + L-serine -> CMP + H+ + Phosphatidylserine (14-methyl-pentadecanoyl, iso-C16)  (cytosol)
   Genes: g.2242.peg.682

54. isohexadecanoyl-phosphatidylserine decarboxylase (PSDI16)
   H+ + Phosphatidylserine (14-methyl-pentadecanoyl, iso-C16) -> CO2 + Phosphatidylethanolamine (14-methyl-pentadecanoyl, iso-C16)  (cytosol)
   Genes: g.2242.peg.510

55. anteisopentadecanoyl-1-acylglycerol-3-phosphate O-acyltransferase (ACOAAGPATAI15)
   1-anteisopentadecanoyl-sn-glycerol 3-phosphate (12-methyl-tetradecanoyl, anteiso-C15) + fa4coa,Anteiso-C15:0 CoA Anteisopentadecanoyl-CoA -> CoA + H+ + 1,2-dianteisopentadecanoyl-sn-glycerol 3-phosphate (12-methyl-tetradecanoyl, anteiso-C15)  (cytosol)
   Genes: g.2242.peg.1031

56. anteisopentadecanoyl-phosphatidate cytidylyltransferase (DASYNAI15)
   CTP + H+ + 1,2-dianteisopentadecanoyl-sn-glycerol 3-phosphate (12-methyl-tetradecanoyl, anteiso-C15) -> CDP-1,2-dianteisopentadecanoylglycerol (12-methyl-tetradecanoyl, anteiso-C15) + Diphosphate  (cytosol)
   Genes: g.2242.peg.1115

57. anteisopentadecanoyl-CDPdiacylglycerol-serine O-phosphatidyltransferase (PSSAAI15)
   CDP-1,2-dianteisopentadecanoylglycerol (12-methyl-tetradecanoyl, anteiso-C15) + L-serine -> CMP + H+ + Phosphatidylserine (12-methyl-tetradecanoyl, anteiso-C15)  (cytosol)
   Genes: g.2242.peg.682

58. anteisopentadecanoyl-phosphatidylserine decarboxylase (PSDAI15)
   H+ + Phosphatidylserine (12-methyl-tetradecanoyl, anteiso-C15) -> CO2 + Phosphatidylethanolamine (12-methyl-tetradecanoyl, anteiso-C15)  (cytosol)
   Genes: g.2242.peg.510

59. anteisoheptadecanoyl-1-acylglycerol-3-phosphate O-acyltransferase (ACOAAGPATAI17)
   1-anteisoheptadecanoyl-sn-glycerol 3-phosphate (14-methyl-hexadecanoyl, anteiso-C17) + fa12coa,Anteiso-C17:0 CoA Anteisoheptadecanoyl-CoA -> CoA + 1,2-dianteisoheptadecanoyl-sn-glycerol 3-phosphate (14-methyl-hexadecanoyl, anteiso-C17)  (cytosol)
   Genes: g.2242.peg.1031

60. anteisoheptadecanoyl-phosphatidate cytidylyltransferase (DASYNAI17)
   CTP + H+ + 1,2-dianteisoheptadecanoyl-sn-glycerol 3-phosphate (14-methyl-hexadecanoyl, anteiso-C17) -> CDP-1,2-dianteisoheptadecanoylglycerol (14-methyl-hexadecanoyl, anteiso-C17) + Diphosphate  (cytosol)
   Genes: g.2242.peg.1115

61. anteisoheptadecanoyl-CDPdiacylglycerolsn-glycerol-3-phosphate 3-phosphatidyltransferase (PGSAAI17)
   CDP-1,2-dianteisoheptadecanoylglycerol (14-methyl-hexadecanoyl, anteiso-C17) + Glycerol 3-phosphate -> CMP + H+ + Phosphatidylglycerophosphate (14-methyl-hexadecanoyl, anteiso-C17)  (cytosol)
   Genes: unknown gene

62. anteisoheptadecanoyl-Phosphatidylglycerophosphate phosphohydrolase (PGPPAI17)
   H2O + Phosphatidylglycerophosphate (14-methyl-hexadecanoyl, anteiso-C17) -> Phosphatidylglycerol (14-methyl-hexadecanoyl, anteiso-C17) + phosphate  (cytosol)
   Genes: unknown gene

63. anteisoheptadecanoyl-CDPdiacylglycerol-serine O-phosphatidyltransferase (PSSAAI17)
   CDP-1,2-dianteisoheptadecanoylglycerol (14-methyl-hexadecanoyl, anteiso-C17) + L-serine -> CMP + H+ + Phosphatidylserine (14-methyl-hexadecanoyl, anteiso-C17)  (cytosol)
   Genes: g.2242.peg.682

64. anteisoheptadecanoyl-phosphatidylserine decarboxylase (PSDAI17)
   H+ + Phosphatidylserine (14-methyl-hexadecanoyl, anteiso-C17) -> CO2 + Phosphatidylethanolamine (14-methyl-hexadecanoyl, anteiso-C17)  (cytosol)
   Genes: g.2242.peg.510

65. anteisoheptadecanoyl-glycerol-3-phosphate O-acyltransferase (G3PATAI17)
   fa12coa,Anteiso-C17:0 CoA Anteisoheptadecanoyl-CoA + Glycerol 3-phosphate -> 1-anteisoheptadecanoyl-sn-glycerol 3-phosphate (14-methyl-hexadecanoyl, anteiso-C17) + CoA  (cytosol)
   Genes: unknown gene

66. CDP-diacylglycerol synthetase (n-C12:0) (DASYN120), EC 2.7.7.41
   CTP + H+ + 1,2-didodecanoyl-sn-glycerol 3-phosphate -> CDP-1,2-didodecanoylglycerol + Diphosphate  (cytosol)
   Genes: g.2242.peg.1115

67. Phosphatidylserine syntase (n-C12:0) (PSSA120), EC 2.7.8.8
   CDP-1,2-didodecanoylglycerol + L-serine -> CMP + H+ + phosphatidylserine (didodecanoyl, n-C12:0)  (cytosol)
   Genes: g.2242.peg.682

68. Phosphatidylserine decarboxylase (n-C12:0) (PSD120), EC 4.1.1.65
   H+ + phosphatidylserine (didodecanoyl, n-C12:0) -> CO2 + phosphatidylethanolamine (didodecanoyl, n-C12:0)  (cytosol)
   Genes: g.2242.peg.510

69. 1-tetradec-7-enoyl-sn-glycerol 3-phosphate O-acyltransferase (n-C14:1) (AGPAT141), EC 2.3.1.51
   1-tetradec-7-enoyl-sn-glycerol 3-phosphate + cis-tetradec-7-enoyl-[acyl-carrier protein] (n-C14:1) -> acyl carrier protein + 1,2-ditetradec-7-enoyl-sn-glycerol 3-phosphate  (cytosol)
   Genes: g.2242.peg.1031

70. CDP-diacylglycerol synthetase (n-C14:1) (DASYN141), EC 2.7.7.41
   CTP + H+ + 1,2-ditetradec-7-enoyl-sn-glycerol 3-phosphate -> CDP-1,2-ditetradec-7-enoylglycerol + Diphosphate  (cytosol)
   Genes: g.2242.peg.1115

71. Phosphatidylserine syntase (n-C14:1) (PSSA141)
   CDP-1,2-ditetradec-7-enoylglycerol + L-serine -> CMP + H+ + phosphatidylserine (ditetradec-7-enoyl, n-C14:1)  (cytosol)
   Genes: g.2242.peg.682

72. Phosphatidylserine decarboxylase (n-C14:1) (PSD141)
   H+ + phosphatidylserine (ditetradec-7-enoyl, n-C14:1) -> CO2 + phosphatidylethanolamine (ditetradec-7-enoyl, n-C14:1)  (cytosol)
   Genes: g.2242.peg.510

73. 1-hexadecanoyl-sn-glycerol 3-phosphate O-acyltransferase (n-C16:0) (AGPAT160), EC 2.3.1.51
   1-hexadecanoyl-sn-glycerol 3-phosphate + Palmitoyl-ACP (n-C16:0ACP) -> acyl carrier protein + 1,2-dihexadecanoyl-sn-glycerol 3-phosphate  (cytosol)
   Genes: g.2242.peg.1031

74. 1-hexadec-7-enoyl-sn-glycerol 3-phosphate O-acyltransferase (n-C16:1) (AGPAT161), EC 2.3.1.51
   1-hexadec-9-enoyl-sn-glycerol 3-phosphate + cis-hexadec-9-enoyl-[acyl-carrier protein] (n-C16:1) -> acyl carrier protein + 1,2-dihexadec-9-enoyl-sn-glycerol 3-phosphate  (cytosol)
   Genes: g.2242.peg.1031

75. CDP-diacylglycerol synthetase (n-C16:1) (DASYN161), EC 2.7.7.41
   CTP + H+ + 1,2-dihexadec-9-enoyl-sn-glycerol 3-phosphate -> CDP-1,2-dihexadec-9-enoylglycerol + Diphosphate  (cytosol)
   Genes: g.2242.peg.1115

76. Phosphatidylserine syntase (n-C16:1) (PSSA161), EC 2.7.8.8
   CDP-1,2-dihexadec-9-enoylglycerol + L-serine -> CMP + H+ + phosphatidylserine (dihexadec-9-enoyl, n-C16:1)  (cytosol)
   Genes: g.2242.peg.682

77. Phosphatidylserine decarboxylase (n-C16:1) (PSD161), EC 4.1.1.65
   H+ + phosphatidylserine (dihexadec-9-enoyl, n-C16:1) -> CO2 + phosphatidylethanolamine (dihexadec-9enoyl, n-C16:1)  (cytosol)
   Genes: g.2242.peg.510

78. 1-octadec-7-enoyl-sn-glycerol 3-phosphate O-acyltransferase (n-C18:1) (AGPAT181), EC 2.3.1.51
   1-octadec-11-enoyl-sn-glycerol 3-phosphate + cis-octadec-11-enoyl-[acyl-carrier protein] (n-C18:1) -> acyl carrier protein + 1,2-dioctadec-11-enoyl-sn-glycerol 3-phosphate  (cytosol)
   Genes: g.2242.peg.1031

79. CDP-diacylglycerol synthetase (n-C18:1) (DASYN181), EC 2.7.7.41
   CTP + H+ + 1,2-dioctadec-11-enoyl-sn-glycerol 3-phosphate -> CDP-1,2-dioctadec-11-enoylglycerol + Diphosphate  (cytosol)
   Genes: g.2242.peg.1115

80. Phosphatidylserine syntase (n-C18:1) (PSSA181), EC 2.7.8.8
   CDP-1,2-dioctadec-11-enoylglycerol + L-serine -> CMP + H+ + phosphatidylserine (dioctadec-11-enoyl, n-C18:1)  (cytosol)
   Genes: g.2242.peg.682

81. Phosphatidylserine decarboxylase (n-C18:1) (PSD181), EC 4.1.1.65
   H+ + phosphatidylserine (dioctadec-11-enoyl, n-C18:1) -> CO2 + phosphatidylethanolamine (dioctadec-11-enoyl, n-C18:1)  (cytosol)
   Genes: g.2242.peg.510

82. apolipoprotein N acyl transferase (APAT)
   Acetyl-CoA + H2O + 2,3,4,5-Tetrahydrodipicolinate <-> N Acetyl L 2 amino 6 oxopimelate + CoA  (cytosol)
   Genes: g.2242.peg.165

83. glycerol-3-phosphate acyltransferase (C14:0) (G3PAT140), EC 2.3.1.15
   Glycerol 3-phosphate + Myristoyl-ACP (n-C14:0ACP) -> 1-tetradecanoyl-sn-glycerol 3-phosphate + acyl carrier protein  (cytosol)

84. 1-tetradecanoyl-sn-glycerol 3-phosphate O-acyltransferase (n-C14:0) (AGPAT140), EC 2.3.1.51
   1-tetradecanoyl-sn-glycerol 3-phosphate + Myristoyl-ACP (n-C14:0ACP) -> acyl carrier protein + 1,2-ditetradecanoyl-sn-glycerol 3-phosphate  (cytosol)
   Genes: g.2242.peg.1031

85. glycerol-3-phosphate acyltransferase (C18:0) (G3PAT180), EC 2.3.1.15
   Glycerol 3-phosphate + Octadecanoyl-ACP (n-C18:0ACP) -> 1-octadecanoyl-sn-glycerol 3-phosphate + acyl carrier protein  (cytosol)
   Genes: unknown gene

86. 1-octadecanoyl-sn-glycerol 3-phosphate O-acyltransferase (n-C18:0) (AGPAT180), EC 2.3.1.51
   1-octadecanoyl-sn-glycerol 3-phosphate + Octadecanoyl-ACP (n-C18:0ACP) -> acyl carrier protein + 1,2-dioctadecanoyl-sn-glycerol 3-phosphate  (cytosol)
   Genes: g.2242.peg.1031

87. Glycerol-3-Phosphate Dehydrogenase (NAD) (G3PD1), EC 1.1.1.8, 1.1.1.94
   Glycerol 3-phosphate + NAD+ <-> Dihydroxyacetone phosphate + H+ + NADH  (cytosol)
   Genes: g.2242.peg.220 or g.2242.peg.220

88. Alkaline Phosphatase (ALKP), EC 3.1.3, 3.1.3.1, 3.1.3.2
   Dihydroxyacetone phosphate + H2O -> glycerone + phosphate  (cytosol)
   Genes: g.2242.peg.395

89. glycerol-3-phosphate dehydrogenase (NADP) (G3PD2), EC 1.1.1.94
   Glycerol 3-phosphate + NADP+ <-> Dihydroxyacetone phosphate + H+ + NADPH  (cytosol)
   Genes: g.2242.peg.220 or g.2242.peg.220

90. Phosphoethanolamine Cytidyltransferase (PETHCT), EC 2.7.7.14
   CTP + O-phosphonatoethanaminium(1-) + H+ -> CDP-ethanolamine(1-) + Diphosphate  (cytosol)
   Genes: g.2242.peg.382

Genes: g.2242.peg.343, g.2242.peg.1031, g.2242.peg.395, g.2242.peg.165, g.2242.peg.1564, g.2242.peg.1115, g.2242.peg.220, g.2242.peg.382, g.2242.peg.510, g.2242.peg.682